Lactobacillus sakei strain RI-517 (Tjmoutinho/Lactobacillus): Glycerolipid metabolism
Organism: Latilactobacillus sakei
3 reactions and 6 genes.
The model file names no subsystems; reactions are grouped by the subsystem or pathway that their identifiers have in BiGG, VMH, KEGG or MetaCyc, so a group may be only a fragment of its pathway.

- ATP + Glycerol ⇌ ADP + H+ + Glycerol-3-phosphate in the cytosol. ATP:glycerol 3-phosphotransferase (EC 2.7.1.30), encoded by 1599__SBML_DOTDSBML_DOT__peg_._1390.
- NAD + Glycerol ⇌ NADH + H+ + D-Glyceraldehyde in the cytosol. Glycerol:NAD+ oxidoreductase (EC 1.1.1.-, 1.1.1.1, 1.1.1.21), encoded by 1599__SBML_DOTDSBML_DOT__peg_._1173 or 1599__SBML_DOTDSBML_DOT__peg_._1781 or 1599__SBML_DOTDSBML_DOT__peg_._512 or 1599__SBML_DOTDSBML_DOT__peg_._857.
- NAD + 1,3-Propanediol ⇌ NADH + H+ + 3-Hydroxypropanal in the cytosol. propane-1,3-diol:NAD+ 1-oxidoreductase (EC 1.1.1.202), encoded by 1599__SBML_DOTDSBML_DOT__peg_._1720 or 1599__SBML_DOTDSBML_DOT__peg_._1720.